Purine metabolism in Roseomonas mucosa
Subsystem of 207340.11 (emmamglass/ProbioticsAndWomensHealth), a genome-scale metabolic model of Roseomonas mucosa. It holds 88 reactions and 153 genes.
The model file names no subsystems; reactions are grouped by the subsystem or pathway that their identifiers have in BiGG, VMH, KEGG or MetaCyc, so a group may be only a fragment of its pathway.
Gene identifiers with a prefix, such as rgi:RGI145_14450, appear to be sequence matches in KEGG and can belong to other species.

- ADPribose + H2O => ribose-5-phosphate + AMP + 2 H+ in the cytosol. Adp-Ribose Pyrophosphatase (EC 3.6.1.-, 3.6.1.13, 3.6.1.21), encoded by rgi:RGI145_14450 or miv:C4E04_12455 or xhr:XJ27_21850 or rle:RL1593 or ape:APE_2080.1.
- APS + ATP => Sulfate + AppppA + H+ in the cytosol. APS:ATP adenylyltransferase (EC 2.7.7.53), encoded by meto:CIT02_06870 or tbs:A3L01_00775 or apb:SAR116_1362.
- H2O + AppppA <=> ATP + AMP + H+ in the cytosol. P1,P4-Bis(5'-Adenosyl)-Tetraphosphate Adenylohydrolase (EC 3.6.1.17, 3.6.1.61), encoded by bme:BMEI0941.
- H2O + AppppA <=> 2 ADP in the cytosol. Bis(5'-Nucleosyl)-Tetraphosphatase (Symmetrical) (EC 3.6.1.41), encoded by bha:BH2845.
- ATP + ADP => Phosphate + H+ + AppppA in the cytosol. ADP:ATP adenylyltransferase (EC 2.7.7.53), encoded by meto:CIT02_06870 or tbs:A3L01_00775 or apb:SAR116_1362.
- ATP => cAMP + PPi + H+ in the cytosol. Adenylate Cyclase, Nucleus (EC 4.6.1.1), encoded by ter:Tery_3412 or mlg:CWB41_11695 or rlb:RLEG3_20435 or oxy:HCG48_07820 or oac:Oscil6304_5106 or pser:ABRG53_f005 or lep:Lepto7376_4199 or mmic:RN08_1798 or oxy:HCG48_15465 or rhl:LPU83_pLPU83d0820 or lej:ETW24_02810 or lch:Lcho_0045 or moc:BB934_40155 or rhz:RHPLAN_22740 or sbd:ATN00_12490 or rmuc:FOB66_00745 or hau:Haur_2161 or sulr:B649_05835 or mars:A8C75_00845 or emx:FKV68_21460 or oni:Osc7112_5109 or pgd:Gal_03421 or mmes:MMSR116_21660 or rpon:G3256_03585 or arp:NIES39_E02730 or cap:CLDAP_05270 or pht:BLM14_11895 or tmo:TMO_3239 or star:G3545_23690 or laj:A0128_13860 or bof:FQV39_14950 or pga:PGA1_c33620 or lmay:DPV73_12440 or rca:Rcas_3177.
- H2O + cAMP => AMP + H+ in the cytosol. Adenosine 3',5'-Phosphate 5'-Nucleotidohydrolase, Nucleus (EC 3.1.4.17, 3.1.4.53), encoded by bper:BN118_3238 or rmuc:FOB66_02475 or scu:SCE1572_15565.
- GTP => cGMP + PPi + H+ in the cytosol. Guanylate Cyclase, Nucleus (EC 4.6.1.1, 4.6.1.2), encoded by ter:Tery_3412 or mlg:CWB41_11695 or rlb:RLEG3_20435 or oxy:HCG48_07820 or oac:Oscil6304_5106 or pser:ABRG53_f005 or lep:Lepto7376_4199 or mmic:RN08_1798 or oxy:HCG48_15465 or rhl:LPU83_pLPU83d0820 or lej:ETW24_02810 or lch:Lcho_0045 or moc:BB934_40155 or rhz:RHPLAN_22740 or sbd:ATN00_12490 or rmuc:FOB66_00745 or hau:Haur_2161 or sulr:B649_05835 or mars:A8C75_00845 or emx:FKV68_21460 or oni:Osc7112_5109 or pgd:Gal_03421 or mmes:MMSR116_21660 or rpon:G3256_03585 or arp:NIES39_E02730 or cap:CLDAP_05270 or pht:BLM14_11895 or tmo:TMO_3239 or star:G3545_23690 or laj:A0128_13860 or bof:FQV39_14950 or pga:PGA1_c33620 or lmay:DPV73_12440 or rca:Rcas_3177.
- H2O + GTP => GMP + PPi + 2 H+ in the cytosol. GTP diphosphohydrolase (diphosphate-forming) (EC 3.6.1.19, 3.6.1.8), encoded by noh:G5V57_13955 or rmuc:FOB66_10745 or gct:GC56T3_0826 or rmuc:FOB66_22600.
- H2O + GMP <=> Guanosine + Phosphate in the cytosol. 5'-AMP nucleotidase (EC 3.1.3.5), encoded by ros:CTJ15_18140 or hvn:EI420_13945.
- H2O + Guanosine <=> Guanine + beta-D-Ribofuranose in the cytosol. Guanosine ribohydrolase (EC 3.2.2.1), encoded by rmuc:FOB66_15625 or gbc:GbCGDNIH3_1340.
- PRPP + Guanine => PPi + H+ + GMP in the cytosol. Diphosphate 5-Phospho-Alpha-D-Ribosyltransferase (EC 2.4.2.22, 2.4.2.7, 2.4.2.8), encoded by ros:CTJ15_09210 or lhe:lhv_1918 or ros:CTJ15_12975 or syf:Synpcc7942_2454.
- ATP + H+ + GMP <=> ADP + GDP in the cytosol. Guanylate Kinase (EC 2.7.4.8), encoded by ros:CTJ15_06010.
- H2O + H+ + Guanine => NH3 + XAN in the cytosol. Guanine Deaminase (EC 3.5.4.3), encoded by rmuc:FOB66_07105 or rru:Rru_A0650.
- XAN + H2O + NAD <=> Urate + NADH + H+ in the cytosol. Xanthine Dehydrogenase (EC 1.1.1.204, 1.17.1.4), encoded by bsu:BSU32510 or ros:CTJ15_18355 or mtim:DIR46_11000 or cpau:EHF44_22880 or ros:CTJ15_18350 or ros:CTJ15_18345 or rmuc:FOB66_03990 or rpc:RPC_1131 or sxi:SXIM_02180 or rmuc:FOB66_17570 or rmuc:FOB66_03985 or rmuc:FOB66_17565 or ros:CTJ15_15220.
- NADH + O2 + H+ + Urate => 5-Hydroxyisourate + H2O + NAD in the cytosol. Urate,Nadh:Oxygen Oxidoreductase (5-Hydroxyisourate Forming) (EC 1.14.13.113), encoded by rmuc:FOB66_19190 or ros:CTJ15_15935 or rmuc:FOB66_14640 or kgy:EHF36_08190.
- H2O + 5-Hydroxyisourate <=> 5-Hydroxy-2-oxo-4-ureido-2,5-dihydro-1H-imidazole-5-carboxylate + H+ in the cytosol. Hydroxyisourate Hydrolase (EC 3.5.2.17), encoded by rmuc:FOB66_14635.
- HYXN + H2O + NAD <=> NADH + H+ + XAN in the cytosol. Hypoxanthine:Nad+ Oxidoreductase (EC 1.17.1.4), encoded by bsu:BSU32510 or ros:CTJ15_18355 or mtim:DIR46_11000 or cpau:EHF44_22880 or ros:CTJ15_18350 or ros:CTJ15_18345 or rmuc:FOB66_03990 or rpc:RPC_1131 or sxi:SXIM_02180 or rmuc:FOB66_17570 or rmuc:FOB66_03985 or rmuc:FOB66_17565 or ros:CTJ15_15220.
- H2O + Xanthosine <=> D-Ribose + XAN in the cytosol. RXN0-363 (EC 3.2.2.1, 3.2.2.8), encoded by rmuc:FOB66_15625 or gbc:GbCGDNIH3_1340.
- PRPP + XAN => PPi + H+ + XMP in the cytosol. Xmp:Pyrophosphate Phosphoribosyltransferase (EC 2.4.2.22, 2.4.2.8), encoded by ros:CTJ15_09210.
- H2O + XMP => Xanthosine + Phosphate in the cytosol. Xanthosine 5'-Phosphate Phosphohydrolase (EC 3.1.3.5), encoded by ros:CTJ15_18140 or hvn:EI420_13945.
- H2O + NAD + IMP <=> NADH + H+ + XMP in the cytosol. IMP dehydrogenase (EC 1.1.1.205), encoded by ros:CTJ15_08015 or lfi:LFML04_1893 or rhd:R2APBS1_1769.
- ATP + NH3 + XMP => PPi + AMP + 3 H+ + GMP in the cytosol. Gmp Synthetase (EC 6.3.4.1, 6.3.5.2), encoded by ros:CTJ15_08030 or rpm:RSPPHO_02775.
- H2O + ATP + L-Glutamine + XMP => PPi + AMP + L-Glutamate + 3 H+ + GMP in the cytosol. GMP synthase (EC 6.3.5.2), encoded by ros:CTJ15_08030 or rpm:RSPPHO_02775.
- H2O + Inosine <=> HYXN + beta-D-Ribofuranose in the cytosol. Inosinase (EC 3.2.2.1, 3.2.2.2), encoded by rmuc:FOB66_15625 or gbc:GbCGDNIH3_1340.
- Adenine + H2O + H+ <=> NH3 + HYXN in the cytosol. Adenine aminohydrolase (EC 3.5.4.2), encoded by rmuc:FOB66_09435 or ros:CTJ15_08130 or ros:CTJ15_20280 or acin:CBP34_04590.
- H2O + Adenosine <=> Adenine + beta-D-Ribofuranose in the cytosol. N-Ribosyladenine Ribohydrolase (EC 3.2.2.1, 3.2.2.7), encoded by rmuc:FOB66_15625 or gbc:GbCGDNIH3_1340.
- PRPP + Adenine => PPi + AMP + H+ in the cytosol. ADENPRIBOSYLTRAN-RXN (EC 2.4.2.7, 2.4.2.8), encoded by lhe:lhv_1918 or ros:CTJ15_12975 or syf:Synpcc7942_2454.
- H2O + AMP <=> alpha-D-Ribose 5-phosphate + Adenine in the cytosol. Amp Phosphoribohydrolase (EC 3.2.2.4), encoded by ros:CTJ15_12785.
- H2O + ATP => ADP + Phosphate + H+ in the cytosol. 3.6.4.9-RXN (EC 3.6.1.15, 3.6.1.3, 3.6.1.5), encoded by smi:BN406_04081 or metp:C1M51_07520 or rta:Rta_28890 or masw:AM586_11890 or gps:C427_1952 or rmuc:FOB66_10745 or ges:VT84_08615 or rmuc:FOB66_20980 or rmuc:FOB66_08560 or rub:GBA63_18945 or ctae:BGI42_13215 or csa:Csal_3006.
- (S)-(+)-allantoin + H2O => Allantoate + H+ in the cytosol. Allantoinase (EC 3.5.2.5), encoded by bos:BSY19_2330 or ptx:ABW99_08110 or rmuc:FOB66_08000 or rhc:RGUI_0871.
- H2O + 2 H+ + Allantoate <=> CO2 + NH3 + Ureidoglycine in the cytosol. Allantoate deiminase (EC 3.5.3.9), encoded by rmuc:FOB66_02730.
- Ureidoglycine + H2O => NH3 + Ureidoglycolate in the cytosol. Ureidoglycine Aminohydrolase (EC 3.5.3.-, 3.5.3.26), encoded by rmuc:FOB66_02335.
- Ureidoglycolate <=> Urea + Glyoxalate in the cytosol. Ureidoglycolase (EC 4.3.2.3), encoded by pye:A6J80_10125 or rgi:RGI145_14695.
- NADP + Ureidoglycolate <=> Oxalurate + NADPH + H+ in the cytosol. (S)-Ureidoglycolate:NADP+ oxidoreductase (EC 1.1.1.154), encoded by tts:Ththe16_2289.
- NAD + Ureidoglycolate <=> Oxalurate + NADH + H+ in the cytosol. (S)-Ureidoglycolate:NAD+ oxidoreductase (EC 1.1.1.154, 1.1.1.350), encoded by tts:Ththe16_2289.
- H2O + AMP => Phosphate + Adenosine in the cytosol. 5'-Nucleotidase (EC 3.1.3.5), encoded by ros:CTJ15_18140 or hvn:EI420_13945.
- dAMP + H2O => Deoxyadenosine + Phosphate in the cytosol. 2'-Deoxyadenosine 5'-monophosphate phosphohydrolase (EC 3.1.3.5), encoded by ros:CTJ15_18140 or hvn:EI420_13945.
- PPi + APS => ATP + Sulfate in the cytosol. Sulfate Adenylyltransferase (EC 2.7.7.4), encoded by tmo:TMO_0687 or doe:DENOEST_2560 or ati:AL072_00180 or ncb:C0V82_26345 or anc:GBB76_10480 or met:M446_5479 or rpc:RPC_4017 or rpe:RPE_1761 or cdq:BOQ54_18705.
- ATP + APS <=> 3-phosphoadenylylsulfate + ADP + H+ in the cytosol. Adenylylsulfate Kinase (EC 2.7.1.25), encoded by tmo:TMO_0687 or ati:AL072_00180 or ncb:C0V82_26345 or anc:GBB76_10480 or rpc:RPC_4017 or rpe:RPE_1761 or cdq:BOQ54_18705.
- XppppX + H2O => H+ + XMP + XTP in the cytosol. P1,P4-Bis(5'-nucleosyl)-tetraphosphate nucleotidohydrolase (EC 3.6.1.17), encoded by bme:BMEI0941.
- XTP + H2O => XMP + PPi + 2 H+ in the cytosol. XTP pyrophosphohydrolase (EC 3.6.1.-, 3.6.1.19, 3.6.1.66), encoded by noh:G5V57_13955 or gct:GC56T3_0826 or rmuc:FOB66_22600.
- GppppG + H2O => GTP + H+ + GMP in the cytosol. Bis(5'-Nucleosyl)-Tetraphosphatase (Asymmetrical) (EC 3.6.1.17), encoded by bme:BMEI0941.
- 5'-Phosphoribosyl-4-carboxy-5-aminoimidazole + ATP + L-Aspartate => ADP + Phosphate + 2 H+ + SAICAR in the cytosol. Phosphoribosylaminoimidazole-Succinocarboxamide Synthetase (EC 6.3.2.6), encoded by pra:PALO_01055 or ros:CTJ15_22035 or ros:CTJ15_22930.
- SAICAR <=> Fumarate + AICAR in the cytosol. 6-N-(1,2-Dicarboxyethyl)Amp Amp-Lyase (EC 4.3.2.2), encoded by rmuc:FOB66_15905.
- Adenylosuccinate <=> AMP + Fumarate in the cytosol. 6-N-(1,2-dicarboxyethyl)AMP AMP-lyase (EC 4.3.2.2), encoded by rmuc:FOB66_15905.
- 10-Formyltetrahydrofolate + AICAR <=> FAICAR + Tetrahydrofolate in the cytosol. 10-Formyltetrahydrofolate:5'-phosphoribosyl-5-amino-4- (EC 2.1.2.3), encoded by rmuc:FOB66_18335.
- 10-Formyltetrahydrofolate + GAR <=> H+ + Tetrahydrofolate + N-Formyl-GAR in the cytosol. Phosphoribosylglycinamide Formyltransferase (EC 2.1.2.2), encoded by ros:CTJ15_12765.
- L-Glutamine + N-Formyl-GAR + H2O + ATP => 5'-Phosphoribosylformylglycinamidine + ADP + Phosphate + L-Glutamate + H+ in the cytosol. Phosphoribosylformylglycinamidine Synthase (EC 6.3.5.3), encoded by tnr:Thena_1233 or hco:LOKO_01542 or opr:Ocepr_0685.
- ATP + 5'-Phosphoribosylformylglycinamidine <=> AIR + ADP + Phosphate + H+ in the cytosol. Phosphoribosylformylglycinamidine Cyclo-Ligase (EC 6.3.3.1), encoded by rmuc:FOB66_06440.
- ATP + H2CO3 + AIR => 5-phosphoribosyl-5-carboxyaminoimidazole + ADP + Phosphate + 2 H+ in the cytosol. 5-Amino-1-(5-Phospho-D-Ribosyl)Imidazole:Carbon-Dioxide Ligase (Adp-Forming) (EC 6.3.4.18), encoded by rmuc:FOB66_08295.
- FAICAR => H2O + IMP in the cytosol. IMP 1,2-hydrolase (decyclizing) (EC 2.1.2.3, 3.5.4.10), encoded by rmuc:FOB66_18335.
- H2O + IMP <=> Inosine + Phosphate in the cytosol. 5'-AMP nucleotidase (EC 3.1.3.5, 3.1.3.99), encoded by ros:CTJ15_18140 or hvn:EI420_13945.
- GTP + L-Aspartate + IMP => Phosphate + GDP + 2 H+ + Adenylosuccinate in the cytosol. ADENYLOSUCCINATE-SYNTHASE-RXN (EC 6.3.4.4), encoded by ros:CTJ15_06660.
- GDP + trdrd <=> dGDP + H2O + trdox in the cytosol. 2'-Deoxyguanosine 5'-diphosphate:oxidized-thioredoxin (EC 1.17.4.1), encoded by ros:CTJ15_08080 or rmuc:FOB66_09865 or rmuc:FOB66_07250.
- Phosphoenolpyruvate + H+ + dGDP <=> Pyruvate + dGTP in the cytosol. dATP:pyruvate O2-phosphotransferase (EC 2.7.1.40), encoded by ros:CTJ15_11025 or rmuc:FOB66_21325.
- GDP + Phosphoenolpyruvate + H+ <=> Pyruvate + GTP in the cytosol. GTP:pyruvate 2-O-phosphotransferase (EC 2.7.1.40), encoded by ros:CTJ15_11025 or rmuc:FOB66_21325.
- Phosphoenolpyruvate + H+ + dADP <=> dATP + Pyruvate in the cytosol. dATP:pyruvate 2-O-phosphotransferase (EC 2.7.1.40), encoded by ros:CTJ15_11025 or rmuc:FOB66_21325.
- ATP + dADP <=> ADP + dATP in the cytosol. Dadp Phosphotransferase (EC 2.7.4.6), encoded by rmuc:FOB66_06425.
- ATP + trdrd <=> H2O + dATP + trdox in the cytosol. 2'-Deoxyadenosine 5'-Triphosphate:Oxydized-Thioredoxin 2'-Oxidoreductase (EC 1.17.4.2), encoded by mhas:MHAS_01213.
- ADP + trdrd <=> dADP + H2O + trdox in the cytosol. 2'-Deoxyadenosine 5'-diphosphate:oxidized-thioredoxin (EC 1.17.4.1), encoded by ros:CTJ15_08080 or rmuc:FOB66_09865 or rmuc:FOB66_07250.
- ATP + H+ + dAMP <=> ADP + dADP in the cytosol. Atp:Damp Phosphotransferase (EC 2.7.4.11, 2.7.4.3), encoded by rmuc:FOB66_15315.
- GTP + trdrd <=> H2O + dGTP + trdox in the cytosol. 2'-Deoxyguanosine 5'-Triphosphate:Oxydized-Thioredoxin 2'-Oxidoreductase (EC 1.17.4.2), encoded by mhas:MHAS_01213.
- dGTP + H2O => dGMP + PPi + 2 H+ in the cytosol. 2'-Deoxyguanosine 5'-triphosphate diphosphohydrolase (EC 3.6.1.-, 3.6.1.19), encoded by noh:G5V57_13955 or gct:GC56T3_0826 or rmuc:FOB66_22600.
- H2O + dGMP => Deoxyguanosine + Phosphate in the cytosol. 2'-Deoxyguanosine 5'-monophosphate phosphohydrolase (EC 3.1.3.5), encoded by ros:CTJ15_18140 or hvn:EI420_13945.
- H2O + dGTP <=> Triphosphate + Deoxyguanosine + H+ in the cytosol. dGTP triphosphohydrolase (EC 3.1.5.1), encoded by ros:CTJ15_13245 or ros:CTJ15_09080.
- ATP + H+ + dGMP <=> ADP + dGDP in the cytosol. Dgmp Phosphotransferase (EC 2.7.4.12, 2.7.4.8), encoded by ros:CTJ15_06010.
- ATP + dGDP <=> ADP + dGTP in the cytosol. Dgdp Phosphotransferase (EC 2.7.4.6), encoded by rmuc:FOB66_06425.
- Allantoin <=> (R)-Allantoin in the cytosol. (S)(+)-Allantoin racemase (EC 5.1.99.3), encoded by rmuc:FOB66_02195 or ros:CTJ15_19020 or rmuc:FOB66_14665.
- H2O + ATP => PPi + AMP + 2 H+ in the cytosol. ATP Pyrophosphatase (EC 3.6.1.8), encoded by rmuc:FOB66_10745.
- 5-Amino-4-imidazolecarboxyamide + PRPP => AICAR + PPi + H+ in the cytosol. 1-(5'-Phosphoribosyl)-5-Amino-4-Imidazolecarboxamide:Pyrophosphate Phosphoribosyltransferase (EC 2.4.2.7), encoded by lhe:lhv_1918 or ros:CTJ15_12975 or syf:Synpcc7942_2454.
- ATP + IDP <=> ADP + ITP in the cytosol. ATP:IDP phosphotransferase (EC 2.7.4.6), encoded by rmuc:FOB66_06425.
- ITP + H2O => IMP + PPi + 2 H+ in the cytosol. Inosine 5'-triphosphate pyrophosphohydrolase (EC 3.6.1.-, 3.6.1.19, 3.6.1.8), encoded by noh:G5V57_13955 or rmuc:FOB66_10745 or gct:GC56T3_0826 or rmuc:FOB66_22600.
- =>. ATP:ADP phosphatransferase, encoded by rmuc:FOB66_06425. Closed in the default model.
- ATP + GDP <=> ADP + GTP in the cytosol. Gdp Phosphotransferase (EC 2.7.4.6), encoded by rmuc:FOB66_06425.
- dIDP + ATP <=> dITP + ADP in the cytosol. Atp:Didp Phosphotransferase (EC 2.7.4.6), encoded by rmuc:FOB66_06425.
- dITP + H2O => dIMP + PPi + 2 H+ in the cytosol. 2'-Deoxyinosine-5'-triphosphate pyrophosphohydrolase (EC 3.6.1.-, 3.6.1.19), encoded by noh:G5V57_13955 or gct:GC56T3_0826 or rmuc:FOB66_22600.
- H2O + L-Glutamine + PRPP => 5-Phosphoribosylamine + PPi + L-Glutamate + H+ in the cytosol. Glutamine Ribosylpyrophosphate 5-Phosphate Amidotransferase (EC 2.4.2.14), encoded by rmuc:FOB66_13495.
- ATP + Glycine + 5-Phosphoribosylamine => ADP + Phosphate + H+ + GAR in the cytosol. Phosphoribosylglycinamide Synthetase (EC 6.3.4.13), encoded by rmuc:FOB66_22535.
- 2',3'-Cyclic GMP + H2O <=> Gp + H+ in the cytosol. 2',3'-Cyclic GMP 3'-nucleotidohydrolase (EC 3.1.4.16), encoded by rmuc:FOB66_17155.
- H2O + Gp => Phosphate + Guanosine in the cytosol. 3'-nucleotidase (GMP) (EC 3.1.3.6), encoded by rmuc:FOB66_17155.
- 2',3'-Cyclic AMP + H2O <=> 3'-AMP + H+ in the cytosol. 2',3'-Cyclic AMP 3'-nucleotidohydrolase (EC 3.1.4.16), encoded by rmuc:FOB66_17155.
- H2O + 3'-AMP => Phosphate + Adenosine in the cytosol. 3'-Adenosine monophosphate phosphohydrolase (EC 3.1.3.6), encoded by rmuc:FOB66_17155.
- 5'-Phosphoribosyl-4-carboxy-5-aminoimidazole => H+ + 5-phosphoribosyl-5-carboxyaminoimidazole in the cytosol. 5-carboxyamino-1-(5-phospho-D-ribosyl)imidazole carboxymutase (EC 5.4.99.18), encoded by ros:CTJ15_10915.
- ATP + GTP <=> AMP + 2 H+ + Guanosine 5'-triphosphate,3'-diphosphate in the cytosol. Gtp Diphosphokinase (EC 2.7.6.5), encoded by ros:CTJ15_08530.
- Guanosine 5'-triphosphate,3'-diphosphate + H2O => Guanosine 3',5'-bis(diphosphate) + Phosphate + H+ in the cytosol. Guanosine-5'-Triphosphate,3'-Diphosphate Pyrophosphatase (EC 3.6.1.11, 3.6.1.40), encoded by rmuc:FOB66_06470 or tid:Thein_0147 or tav:G4V39_10830 or ros:CTJ15_08005.
- H2O + Guanosine 3',5'-bis(diphosphate) => PPi + GDP in the cytosol. Guanosine-3',5'-bis(diphosphate) 3'-pyrophosphohydrolase (EC 3.1.7.2), encoded by ros:CTJ15_08530.
- ATP + AMP + H+ <=> 2 ADP in the cytosol. Adenylokinase (EC 2.7.4.3), encoded by rmuc:FOB66_15315.